Cardiolipin Biosynthesis CL(20:4(5Z,8Z,11Z,14Z)/16:0/16:1(9Z)/16:0) (SMP0681869)

Organism: Rattus norvegicus
Category: Metabolite Pathway / Metabolic
Propagated by homology from SMP0233476

Description
Cardiolipin (CL) is an important component of the inner mitochondrial membrane where it constitutes about 20% of the total lipid composition. It is essential for the optimal function of numerous enzymes that are involved in mitochondrial energy metabolism (Wikipedia). Cardiolipin biosynthesis occurs mainly in the mitochondria, but there also exists an alternative synthesis route for CDP-diacylglycerol that takes place in the endoplasmic reticulum. This second route may supplement this pathway. All membrane-localized enzymes are coloured dark green in the image. First, dihydroxyacetone phosphate (or glycerone phosphate) from glycolysis is used by the cytosolic enzyme glycerol-3-phosphate dehydrogenase [NAD(+)] to synthesize sn-glycerol 3-phosphate. Second, the mitochondrial outer membrane enzyme glycerol-3-phosphate acyltransferase esterifies an acyl-group to the sn-1 position of sn-glycerol 3-phosphate to form 1-acyl-sn-glycerol 3-phosphate (lysophosphatidic acid or LPA). Third, the enzyme 1-acyl-sn-glycerol-3-phosphate acyltransferase converts LPA into phosphatidic acid (PA or 1,2-diacyl-sn-glycerol 3-phosphate) by esterifying an acyl-group to the sn-2 position of the glycerol backbone. PA is then transferred to the inner mitochondrial membrane to continue cardiolipin synthesis. Fourth, magnesium-dependent phosphatidate cytidylyltransferase catalyzes the conversion of PA into CDP-diacylglycerol. Fifth, CDP-diacylglycerol--glycerol-3-phosphate 3-phosphatidyltransferase synthesizes phosphatidylglycerophosphate (PGP). Sixth, phosphatidylglycerophosphatase and protein-tyrosine phosphatase dephosphorylates PGP to form phosphatidylglycerol (PG). Last, cardiolipin synthase catalyzes the synthesis of cardiolipin by transferring a phosphatidyl group from a second CDP-diacylglycerol to PG. It requires a divalent metal cation cofactor.

References
PMID 15057822, PMID 22673903, PMID 15489334, PMID 15632090